A KEGG organism pathway
Organism: Staphylococcus aureus subsp. aureus MRSA252 (MRSA) (Prokaryotes > Bacteria > Bacilli > Staphylococcus)
Genes are placed on KEGG's reference pathway by orthology. The organism may not use every step.

## Reaction sequence 1
1) beta-D-Glucose 6-phosphate => D-Glucono-1,5-lactone 6-phosphate. beta-D-Glucose 6-phosphate + NADP+ <=> D-Glucono-1,5-lactone 6-phosphate + NADPH + H+ (R02736, EC 1.1.1.363, 1.1.1.49). Catalysed by glucose-6-phosphate 1-dehydrogenase: zwf (SAR1582). Alternatively: beta-D-Glucose 6-phosphate + NAD+ <=> D-Glucono-1,5-lactone 6-phosphate + NADH + H+ (R10907, EC 1.1.1.363). Catalysed by glucose-6-phosphate 1-dehydrogenase: zwf.
2) D-Glucono-1,5-lactone 6-phosphate => 6-Phospho-D-gluconate. D-Glucono-1,5-lactone 6-phosphate + H2O <=> 6-Phospho-D-gluconate (R02035, EC 3.1.1.31). Catalysed by 6-phosphogluconolactonase: SAR2014.
3) 6-Phospho-D-gluconate => D-Ribulose 5-phosphate. 6-Phospho-D-gluconate + NADP+ <=> D-Ribulose 5-phosphate + CO2 + NADPH + H+ (R01528, EC 1.1.1.44). Catalysed by 6-phosphogluconate dehydrogenase: gnd (SAR1589). Alternatively: 6-Phospho-D-gluconate + NAD+ <=> D-Ribulose 5-phosphate + CO2 + NADH + H+ (R10221, EC 1.1.1.343). Catalysed by 6-phosphogluconate dehydrogenase: gnd.
4) D-Ribulose 5-phosphate <=> D-Xylulose 5-phosphate (R01529, EC 5.1.3.1). Catalysed by ribulose-phosphate 3-epimerase: SAR1198.
5) From the product of step 3: D-Ribulose 5-phosphate <=> D-Ribose 5-phosphate. D-Ribose 5-phosphate <=> D-Ribulose 5-phosphate (R01056, EC 5.3.1.6). Catalysed by ribose 5-phosphate isomerase A: SAR2422.
6) D-Ribose 5-phosphate + D-Xylulose 5-phosphate <=> Sedoheptulose 7-phosphate + D-Glyceraldehyde 3-phosphate. Sedoheptulose 7-phosphate + D-Glyceraldehyde 3-phosphate <=> D-Ribose 5-phosphate + D-Xylulose 5-phosphate (R01641, EC 2.2.1.1). Catalysed by transketolase: SAR1352.
7) Sedoheptulose 7-phosphate + D-Glyceraldehyde 3-phosphate <=> D-Erythrose 4-phosphate + D-Fructose 6-phosphate (R08575, EC 2.2.1.2). Catalysed by transaldolase: SAR1864.
8) D-Erythrose 4-phosphate + D-Xylulose 5-phosphate <=> D-Fructose 6-phosphate + D-Glyceraldehyde 3-phosphate. D-Fructose 6-phosphate + D-Glyceraldehyde 3-phosphate <=> D-Erythrose 4-phosphate + D-Xylulose 5-phosphate (R01067, EC 2.2.1.1). Catalysed by transketolase: SAR1352.
9) D-Fructose 6-phosphate <=> alpha-D-Glucose 6-phosphate. alpha-D-Glucose 6-phosphate <=> D-Fructose 6-phosphate (R13199, EC 5.3.1.9). Catalysed by glucose-6-phosphate isomerase: SAR0924.
10) alpha-D-Glucose 6-phosphate <=> beta-D-Glucose 6-phosphate (R02739, EC 5.3.1.9). Catalysed by glucose-6-phosphate isomerase: SAR0924.

## Reaction sequence 2
1) alpha-D-Glucose => alpha-D-Glucose 6-phosphate. ATP + alpha-D-Glucose <=> ADP + alpha-D-Glucose 6-phosphate (R01786, EC 2.7.1.2). Catalysed by glucokinase: glkA (SAR1624).
2) alpha-D-Glucose 6-phosphate <=> D-Fructose 6-phosphate. Reaction R13199 (SAR0924), as in step 9 of reaction sequence 1.
3) D-Fructose 6-phosphate => D-Fructose 1,6-bisphosphate. ATP + D-Fructose 6-phosphate <=> ADP + D-Fructose 1,6-bisphosphate (R00756, EC 2.7.1.11). Catalysed by 6-phosphofructokinase 1: pfkA (SAR1777).
4) D-Fructose 1,6-bisphosphate <=> Glycerone phosphate + D-Glyceraldehyde 3-phosphate (R01068, EC 4.1.2.13). Catalysed by fructose-bisphosphate aldolase, class I: fda (SAR2684); fructose-bisphosphate aldolase, class II: SAR2213.
5) Glycerone phosphate <=> D-Glyceraldehyde 3-phosphate. D-Glyceraldehyde 3-phosphate <=> Glycerone phosphate (R01015, EC 5.3.1.1). Catalysed by triosephosphate isomerase (TIM): tpiA (SAR0830).
6) D-Glyceraldehyde 3-phosphate <=> 3-Phospho-D-glyceroyl phosphate. D-Glyceraldehyde 3-phosphate + Orthophosphate + NAD+ <=> 3-Phospho-D-glyceroyl phosphate + NADH + H+ (R01061, EC 1.2.1.12, 1.2.1.59). Catalysed by glyceraldehyde 3-phosphate dehydrogenase (phosphorylating): gap1 (SAR0828); glyceraldehyde-3-phosphate dehydrogenase (NAD(P)+) (phosphorylating): gap2 (SAR1766). Alternatively: D-Glyceraldehyde 3-phosphate + Orthophosphate + NADP+ <=> 3-Phospho-D-glyceroyl phosphate + NADPH + H+ (R01063, EC 1.2.1.59). Catalysed by glyceraldehyde-3-phosphate dehydrogenase (NAD(P)+) (phosphorylating): gap2.
7) 3-Phospho-D-glyceroyl phosphate <=> 3-Phospho-D-glycerate. ATP + 3-Phospho-D-glycerate <=> ADP + 3-Phospho-D-glyceroyl phosphate (R01512, EC 2.7.2.3). Catalysed by phosphoglycerate kinase: pgk (SAR0829).
8) 3-Phospho-D-glycerate <=> 2-Phospho-D-glycerate. 2-Phospho-D-glycerate <=> 3-Phospho-D-glycerate (R01518, EC 5.4.2.11, 5.4.2.12). Catalysed by 2,3-bisphosphoglycerate-dependent phosphoglycerate mutase: SAR0394, SAR2506; 2,3-bisphosphoglycerate-independent phosphoglycerate mutase: pgm (SAR0831).
9) 2-Phospho-D-glycerate <=> Phosphoenolpyruvate. 2-Phospho-D-glycerate <=> Phosphoenolpyruvate + H2O (R00658, EC 4.2.1.11). Catalysed by enolase 1/2/3: eno (SAR0832).
10) Phosphoenolpyruvate => Pyruvate. ATP + Pyruvate <=> ADP + Phosphoenolpyruvate (R00200, EC 2.7.1.40). Catalysed by pyruvate kinase: pyk (SAR1776).

## Reaction sequence 3
1) Acetyl-CoA + Oxaloacetate <=> Citrate. Citrate + CoA <=> Acetyl-CoA + H2O + Oxaloacetate (R00351, EC 2.3.3.1, 2.3.3.5). Catalysed by citrate synthase: citZ (SAR1774).
2) Citrate => Isocitrate. Citrate <=> cis-Aconitate + H2O (R01325, EC 4.2.1.3). Catalysed by aconitate hydratase: citB (SAR1362). Then: Isocitrate <=> cis-Aconitate + H2O (R01900, EC 4.2.1.3). Catalysed by aconitate hydratase: citB. Alternatively: Citrate <=> Isocitrate (R01324, EC 4.2.1.3). Catalysed by aconitate hydratase: citB.
3) Isocitrate => 2-Oxoglutarate. Isocitrate + NADP+ <=> Oxalosuccinate + NADPH + H+ (R01899, EC 1.1.1.42). Catalysed by isocitrate dehydrogenase: citC (SAR1773). Then: Oxalosuccinate <=> 2-Oxoglutarate + CO2 (R00268, EC 1.1.1.42). Catalysed by isocitrate dehydrogenase: citC. Alternatively: Isocitrate + NADP+ <=> 2-Oxoglutarate + CO2 + NADPH + H+ (R00267, EC 1.1.1.42). Catalysed by isocitrate dehydrogenase: citC.
4) 2-Oxoglutarate + Enzyme N6-(lipoyl)lysine => [Dihydrolipoyllysine-residue succinyltransferase] S-succinyldihydrolipoyllysine. 2-Oxoglutarate + Thiamin diphosphate <=> 3-Carboxy-1-hydroxypropyl-ThPP + CO2 (R00621, EC 1.2.4.2). Catalysed by 2-oxoglutarate dehydrogenase E1 component: odhA (SAR1425). Then: 3-Carboxy-1-hydroxypropyl-ThPP + Enzyme N6-(lipoyl)lysine <=> [Dihydrolipoyllysine-residue succinyltransferase] S-succinyldihydrolipoyllysine + Thiamin diphosphate (R03316, EC 1.2.4.2). Catalysed by 2-oxoglutarate dehydrogenase E1 component: odhA. Alternatively: 2-Oxoglutarate + Enzyme N6-(lipoyl)lysine <=> [Dihydrolipoyllysine-residue succinyltransferase] S-succinyldihydrolipoyllysine + CO2 (R01700, EC 1.2.4.2). Catalysed by 2-oxoglutarate dehydrogenase E1 component: odhA.
5) [Dihydrolipoyllysine-residue succinyltransferase] S-succinyldihydrolipoyllysine => Succinyl-CoA + Enzyme N6-(dihydrolipoyl)lysine. Succinyl-CoA + Enzyme N6-(dihydrolipoyl)lysine <=> CoA + [Dihydrolipoyllysine-residue succinyltransferase] S-succinyldihydrolipoyllysine (R02570, EC 2.3.1.61). Catalysed by 2-oxoglutarate dehydrogenase E2 component (dihydrolipoamide succinyltransferase): odhB (SAR1424).
6) Enzyme N6-(dihydrolipoyl)lysine => Enzyme N6-(lipoyl)lysine. Enzyme N6-(dihydrolipoyl)lysine + NAD+ <=> Enzyme N6-(lipoyl)lysine + NADH + H+ (R07618, EC 1.8.1.4). Catalysed by dihydrolipoyl dehydrogenase: pdhD (SAR1070), bfmBC (SAR1596).
  Alternative to steps 4-5: 2-Oxoglutarate <=> Succinyl-CoA. 2 Reduced ferredoxin + Succinyl-CoA + CO2 + 2 H+ <=> 2 Oxidized ferredoxin + 2-Oxoglutarate + CoA (R01197, EC 1.2.7.11, 1.2.7.3). Catalysed by 2-oxoglutarate/2-oxoacid ferredoxin oxidoreductase subunit alpha: SAR1265; 2-oxoglutarate/2-oxoacid ferredoxin oxidoreductase subunit beta: SAR1266.
7) Succinyl-CoA <=> Succinate. ATP + Succinate + CoA <=> ADP + Orthophosphate + Succinyl-CoA (R00405, EC 6.2.1.5). Catalysed by succinyl-CoA synthetase alpha subunit: SAR1222; succinyl-CoA synthetase beta subunit: SAR1221.
8) Succinate <=> Fumarate. Quinone + Succinate <=> Hydroquinone + Fumarate (R02164, EC 1.3.5.1). Catalysed by succinate dehydrogenase flavoprotein subunit: sdhA (SAR1121); succinate dehydrogenase iron-sulfur subunit: sdhB (SAR1122); succinate dehydrogenase cytochrome b subunit: sdhC (SAR1120).
9) Fumarate <=> (S)-Malate. (S)-Malate <=> Fumarate + H2O (R01082, EC 4.2.1.2). Catalysed by fumarate hydratase, class II: citG (SAR1942).
10) (S)-Malate => Oxaloacetate. (S)-Malate + Quinone <=> Oxaloacetate + Hydroquinone (R00361, EC 1.1.5.4). Catalysed by malate dehydrogenase (quinone): mqo1 (SAR2454), mqo2 (SAR2685).

## Reaction sequence 4
1) D-Ribulose 5-phosphate + Formaldehyde <=> D-arabino-Hex-3-ulose 6-phosphate (R05338, EC 4.1.2.43). Catalysed by 3-hexulose-6-phosphate synthase: SAR0574.
2) D-arabino-Hex-3-ulose 6-phosphate <=> D-Fructose 6-phosphate (R05339, EC 5.3.1.27). Catalysed by 6-phospho-3-hexuloisomerase: SAR0575.
3) D-Fructose 6-phosphate => D-Fructose 1,6-bisphosphate. Reaction R00756 (pfkA), as in step 3 of reaction sequence 2.
4) D-Fructose 1,6-bisphosphate <=> D-Glyceraldehyde 3-phosphate. Reaction R01068 (fda, SAR2213), as in step 4 of reaction sequence 2.

## Reaction sequence 5
1) Glycine + Lipoylprotein <=> [Protein]-S8-aminomethyldihydrolipoyllysine + CO2 (R03425, EC 1.4.4.2). Catalysed by glycine cleavage system P protein (glycine dehydrogenase) subunit 1: SAR1613; glycine cleavage system P protein (glycine dehydrogenase) subunit 2: SAR1612.
2) [Protein]-S8-aminomethyldihydrolipoyllysine + Tetrahydrofolate <=> Dihydrolipoylprotein + 5,10-Methylenetetrahydrofolate + Ammonia (R04125, EC 2.1.2.10). Catalysed by glycine cleavage system T protein (aminomethyltransferase): gcvT (SAR1614).
3) Dihydrolipoylprotein => Lipoylprotein. Dihydrolipoylprotein + NAD+ <=> Lipoylprotein + NADH + H+ (R03815, EC 1.8.1.4). Catalysed by dihydrolipoyl dehydrogenase: pdhD, bfmBC.
4) From the substrate of step 2: Glycine + Tetrahydrofolate => Ammonia + 5,10-Methylenetetrahydrofolate. Glycine + Tetrahydrofolate + NAD+ <=> 5,10-Methylenetetrahydrofolate + Ammonia + CO2 + NADH + H+ (R01221, EC 1.4.1.27). Catalysed by glycine cleavage system P protein (glycine dehydrogenase) subunit 1: SAR1613; glycine cleavage system P protein (glycine dehydrogenase) subunit 2: SAR1612; dihydrolipoyl dehydrogenase: pdhD, bfmBC; glycine cleavage system T protein (aminomethyltransferase): gcvT; glycine cleavage system H protein: gcvH (SAR0864).

## Reaction sequence 6
1) L-Serine => O-Acetyl-L-serine. L-Serine + Acetyl-CoA <=> O-Acetyl-L-serine + CoA (R00586, EC 2.3.1.30). Catalysed by serine O-acetyltransferase: cysE (SAR0532).
2) O-Acetyl-L-serine + Hydrogen sulfide => L-Cysteine. O-Acetyl-L-serine + Hydrogen sulfide <=> L-Cysteine + Acetate (R00897, EC 2.5.1.47). Catalysed by cysteine synthase: SAR0514.

## Reaction sequence 7
1) Acetyl-CoA <=> Acetyl phosphate. Acetyl-CoA + Orthophosphate <=> CoA + Acetyl phosphate (R00230, EC 2.3.1.8). Catalysed by phosphate acetyltransferase: pta (SAR0594).
2) Acetyl phosphate <=> Acetate. ATP + Acetate <=> ADP + Acetyl phosphate (R00315, EC 2.7.2.1). Catalysed by acetate kinase: ackA (SAR1789).

## Further reactions
  Acetyl-CoA => Malonyl-CoA. ATP + Acetyl-CoA + HCO3- <=> ADP + Orthophosphate + Malonyl-CoA (R00742, EC 6.4.1.2). Catalysed by acetyl-CoA carboxylase, biotin carboxylase subunit: accC (SAR1604), SAR1685; acetyl-CoA carboxylase carboxyl transferase subunit alpha: accA (SAR1778); acetyl-CoA carboxylase carboxyl transferase subunit beta: accD (SAR1779); acetyl-CoA carboxylase biotin carboxyl carrier protein: accB (SAR1605), SAR1686.
  (S)-3-Hydroxybutanoyl-CoA <=> Acetoacetyl-CoA. (S)-3-Hydroxybutanoyl-CoA + NAD+ <=> Acetoacetyl-CoA + NADH + H+ (R01975, EC 1.1.1.35). Catalysed by 3-hydroxyacyl-CoA dehydrogenase: fadB (SAR0224).
  Acetoacetyl-CoA <=> Acetyl-CoA. 2 Acetyl-CoA <=> CoA + Acetoacetyl-CoA (R00238, EC 2.3.1.9). Catalysed by acetyl-CoA C-acetyltransferase: thl (SAR0351), SAR0581.
  Acetyl-CoA <=> Pyruvate. 2 Reduced ferredoxin + Acetyl-CoA + CO2 + 2 H+ <=> 2 Oxidized ferredoxin + Pyruvate + CoA (R01196, EC 1.2.7.11). Catalysed by 2-oxoglutarate/2-oxoacid ferredoxin oxidoreductase subunit alpha: SAR1265; 2-oxoglutarate/2-oxoacid ferredoxin oxidoreductase subunit beta: SAR1266.
  D-Erythrose 4-phosphate + Glycerone phosphate => Sedoheptulose 1,7-bisphosphate. Sedoheptulose 1,7-bisphosphate <=> Glycerone phosphate + D-Erythrose 4-phosphate (R01829, EC 4.1.2.13). Catalysed by fructose-bisphosphate aldolase, class I: fda; fructose-bisphosphate aldolase, class II: SAR2213.
  Pyruvate => Oxaloacetate. ATP + Pyruvate + HCO3- <=> ADP + Orthophosphate + Oxaloacetate (R00344, EC 6.4.1.1). Catalysed by pyruvate carboxylase: SAR1088.
  Hydrogen peroxide => Oxygen. 2 Hydrogen peroxide <=> Oxygen + 2 H2O (R00009, EC 1.11.1.6). Catalysed by catalase: SAR1344.
  Glycine => L-Serine. 5,10-Methylenetetrahydrofolate + Glycine + H2O <=> Tetrahydrofolate + L-Serine (R00945, EC 2.1.2.1). Catalysed by glycine hydroxymethyltransferase: glyA (SAR2201).
  (S)-Malate <=> Pyruvate. (S)-Malate + NAD+ <=> Pyruvate + CO2 + NADH + H+ (R00214, EC 1.1.1.38). Catalysed by malate dehydrogenase (oxaloacetate-decarboxylating): SAR1780.
  Acetate => Acetyl-CoA. ATP + Acetate + CoA <=> AMP + Diphosphate + Acetyl-CoA (R00235, EC 6.2.1.1). Catalysed by acetyl-CoA synthetase: acsA (SAR1811), SAR2687.
  Formate + Tetrahydrofolate => 10-Formyltetrahydrofolate. Tetrahydrofolate + Formate + ATP <=> ADP + Orthophosphate + 10-Formyltetrahydrofolate (R00943, EC 6.3.4.3). Catalysed by formate--tetrahydrofolate ligase: fhs (SAR1810).
  10-Formyltetrahydrofolate => 5,10-Methenyltetrahydrofolate. 5,10-Methenyltetrahydrofolate + H2O <=> 10-Formyltetrahydrofolate + H+ (R01655, EC 3.5.4.9). Catalysed by methylenetetrahydrofolate dehydrogenase (NADP+) / methenyltetrahydrofolate cyclohydrolase: folD (SAR1037).
  5,10-Methenyltetrahydrofolate => 5,10-Methylenetetrahydrofolate. 5,10-Methylenetetrahydrofolate + NADP+ <=> 5,10-Methenyltetrahydrofolate + NADPH (R01220, EC 1.5.1.5). Catalysed by methylenetetrahydrofolate dehydrogenase (NADP+) / methenyltetrahydrofolate cyclohydrolase: folD.
  Oxaloacetate => Phosphoenolpyruvate. ATP + Oxaloacetate <=> ADP + Phosphoenolpyruvate + CO2 (R00341, EC 4.1.1.49). Catalysed by phosphoenolpyruvate carboxykinase (ATP): pckA (SAR1871).
  3-Phospho-D-glycerate => 3-Phosphonooxypyruvate. 3-Phospho-D-glycerate + NAD+ <=> 3-Phosphonooxypyruvate + NADH + H+ (R01513, EC 1.1.1.95). Catalysed by D-3-phosphoglycerate dehydrogenase / 2-oxoglutarate reductase: SAR1801.
  D-Ribose 5-phosphate <=> 5-Phospho-alpha-D-ribose 1-diphosphate. ATP + D-Ribose 5-phosphate <=> AMP + 5-Phospho-alpha-D-ribose 1-diphosphate (R01049, EC 2.7.6.1). Catalysed by ribose-phosphate pyrophosphokinase: prs (SAR0501).
  (Z)-But-2-ene-1,2,3-tricarboxylate <=> (2S,3R)-3-Hydroxybutane-1,2,3-tricarboxylate. (2S,3R)-3-Hydroxybutane-1,2,3-tricarboxylate <=> (Z)-But-2-ene-1,2,3-tricarboxylate + H2O (R04425, EC 4.2.1.99). Catalysed by aconitate hydratase A / 2-methylisocitrate dehydratase: citB.
  Pyruvate => Acetyl-CoA. Pyruvate + CoA + NAD+ <=> Acetyl-CoA + CO2 + NADH + H+ (R00209, EC 1.2.1.104). Catalysed by pyruvate dehydrogenase E1 component subunit alpha: pdhA (SAR1067); pyruvate dehydrogenase E1 component subunit beta: pdhB (SAR1068); dihydrolipoyl dehydrogenase: pdhD, bfmBC; pyruvate dehydrogenase E2 component (dihydrolipoyllysine-residue acetyltransferase): pdhC (SAR1069).
  2-Oxoglutarate => Succinyl-CoA. 2-Oxoglutarate + CoA + NAD+ <=> Succinyl-CoA + CO2 + NADH + H+ (R08549, EC 1.2.1.105). Catalysed by 2-oxoglutarate dehydrogenase E1 component: odhA; dihydrolipoyl dehydrogenase: pdhD, bfmBC; 2-oxoglutarate dehydrogenase E2 component (dihydrolipoamide succinyltransferase): odhB.
  alpha-D-Glucose 6-phosphate <=> beta-D-Fructose 6-phosphate (R02740, EC 5.3.1.9). Catalysed by glucose-6-phosphate isomerase: SAR0924.
  L-Serine => Ammonia + Pyruvate. L-Serine <=> Pyruvate + Ammonia (R00220, EC 4.3.1.17, 4.3.1.19). Catalysed by L-serine dehydratase: SAR2610, SAR2611; threonine dehydratase: tdcB (SAR1450), ilvA (SAR2148).
  Ammonia => Carbamoyl phosphate. ATP + Ammonia + HCO3- <=> ADP + Carbamoyl phosphate + H2O (R00150, EC 2.7.2.2). Catalysed by carbamate kinase: SAR1143, arcC (SAR2711).
  Formate => CO2. Formate + NAD+ <=> H+ + CO2 + NADH (R00519, EC 1.17.1.9). Catalysed by formate dehydrogenase: SAR0178; formate dehydrogenase major subunit: SAR2393.
  D-Gluconic acid => 6-Phospho-D-gluconate. ATP + D-Gluconic acid <=> ADP + 6-Phospho-D-gluconate (R01737, EC 2.7.1.12). Catalysed by gluconokinase: gntK (SAR2583).

The pathway described above: Carbon metabolism - Staphylococcus aureus subsp. aureus MRSA252 (MRSA)
KEGG pathway sar01200
Class: Pathway map

Carbon metabolism is the most basic aspect of life. This map presents an overall view of central carbon metabolism, where the number of carbons is shown for each compound denoted by a circle, excluding a cofactor (CoA, CoM, THF, or THMPT) that is replaced by an asterisk. The map contains carbon utilization pathways of glycolysis (map00010), pentose phosphate pathway (map00030), and citrate cycle (map00020), and six known carbon fixation pathways (map00710 and map00720) as well as some pathways of methane metabolism (map00680). The six carbon fixation pathways are: (1) reductive pentose phosphate cycle (Calvin cycle) in plants and cyanobacteria that perform oxygenic photosynthesis, (2) reductive citrate cycle in photosynthetic green sulfur bacteria and some chemolithoautotrophs, (3) 3-hydroxypropionate bi-cycle in photosynthetic green nonsulfur bacteria, two variants of 4-hydroxybutyrate pathways in Crenarchaeota called (4) hydroxypropionate-hydroxybutyrate cycle and (5) dicarboxylate-hydroxybutyrate cycle, and (6) reductive acetyl-CoA pathway in methanogenic bacteria.

## Modules complete in this genome
  Cysteine biosynthesis, serine => cysteine (M00021)
  Formaldehyde assimilation, ribulose monophosphate pathway (M00345)
  Citrate cycle, first carbon oxidation, oxaloacetate => 2-oxoglutarate (M00010)
  Citrate cycle, second carbon oxidation, 2-oxoglutarate => oxaloacetate (M00011)
  Glycolysis, core module involving three-carbon compounds (M00002)
  Pentose phosphate pathway (Pentose phosphate cycle) (M00004)
  PRPP biosynthesis, ribose-5P => PRPP (M00005)
  Pentose phosphate pathway, oxidative phase, glucose-6P => ribulose-5P (M00006)
  Glycolysis (Embden-Meyerhof pathway), glucose => pyruvate (M00001)
  Pentose phosphate pathway, non-oxidative phase, fructose-6P => ribose-5P (M00007)
  Citrate cycle (TCA cycle, Krebs cycle) (M00009)
  Glycine cleavage system (M00621)
  Phosphate acetyltransferase-acetate kinase pathway, acetyl-CoA => acetate (M00579)
  Pentose phosphate pathway, archaea, fructose-6P => ribose-5P (M00580)
  Pyruvate oxidation, pyruvate => acetyl-CoA (M00307)
